A KEGG organism pathway
Organism: Acinetobacter sp. 2019-01-05 (Prokaryotes > Bacteria > other Gammaproteobacteria > Acinetobacter)
Derived from the reference map by orthology, which does not show that the pathway is active here.
Only part of this genome's gene assignments is listed here.

Reaction sequence 1
Step 1: Octanoyl-[acp] => [Lipoyl-carrier protein E2]-N6-octanoyl-L-lysine. Octanoyl-[acp] + Lipoyl-carrier protein E2 <=> [Lipoyl-carrier protein E2]-N6-octanoyl-L-lysine + Acyl-carrier protein (R12427, EC 2.3.1.181). Catalysed by lipoyl(octanoyl) transferase: lipB (SC192_03800).
Step 2: [Lipoyl-carrier protein E2]-N6-octanoyl-L-lysine => Enzyme N6-(dihydrolipoyl)lysine. [Lipoyl-carrier protein E2]-N6-octanoyl-L-lysine + [Fe-S] cluster scaffold protein carrying a [4Fe-4S]2+ cluster + 2 S-Adenosyl-L-methionine + 2 Reduced [2Fe-2S] ferredoxin + 8 H+ <=> Enzyme N6-(dihydrolipoyl)lysine + [Fe-S] cluster scaffold protein + 2 Hydrogen sulfide + 4 Fe2+ + 2 L-Methionine + 2 5'-Deoxyadenosine + 2 Oxidized [2Fe-2S] ferredoxin (R12423, EC 2.8.1.8). Catalysed by lipoyl synthase: lipA (SC192_05680), lipA (SC192_09020).
Step 3: From the substrate of step 1: Octanoyl-[acp] => [Glycine cleavage system H]-N6-octanoyl-L-lysine. Octanoyl-[acp] + Glycine cleavage system H <=> [Glycine cleavage system H]-N6-octanoyl-L-lysine + Acyl-carrier protein (R12428, EC 2.3.1.181). Catalysed by lipoyl(octanoyl) transferase: lipB.
Step 4: [Glycine cleavage system H]-N6-octanoyl-L-lysine => Dihydrolipoylprotein. [Glycine cleavage system H]-N6-octanoyl-L-lysine + [Fe-S] cluster scaffold protein carrying a [4Fe-4S]2+ cluster + 2 S-Adenosyl-L-methionine + 2 Reduced [2Fe-2S] ferredoxin + 8 H+ <=> Dihydrolipoylprotein + [Fe-S] cluster scaffold protein + 2 Hydrogen sulfide + 4 Fe2+ + 2 L-Methionine + 2 5'-Deoxyadenosine + 2 Oxidized [2Fe-2S] ferredoxin (R12424, EC 2.8.1.8). Catalysed by lipoyl synthase: lipA.

Further reactions
  Pyruvate + Thiamin diphosphate => 2-(alpha-Hydroxyethyl)thiamine diphosphate. Pyruvate + Thiamin diphosphate <=> 2-(alpha-Hydroxyethyl)thiamine diphosphate + CO2 (R00014, EC 1.2.4.1). Catalysed by pyruvate dehydrogenase E1 component: aceE (SC192_00790).
  2-(alpha-Hydroxyethyl)thiamine diphosphate + Enzyme N6-(lipoyl)lysine <=> [Dihydrolipoyllysine-residue acetyltransferase] S-acetyldihydrolipoyllysine + Thiamin diphosphate (R03270, EC 1.2.4.1). Catalysed by pyruvate dehydrogenase E1 component: aceE.
  [Dihydrolipoyllysine-residue succinyltransferase] S-glutaryldihydrolipoyllysine => Enzyme N6-(dihydrolipoyl)lysine + Glutaryl-CoA. Glutaryl-CoA + Enzyme N6-(dihydrolipoyl)lysine <=> CoA + [Dihydrolipoyllysine-residue succinyltransferase] S-glutaryldihydrolipoyllysine (R02571, EC 2.3.1.61). Catalysed by 2-oxoglutarate dehydrogenase E2 component (dihydrolipoamide succinyltransferase): odhB (SC192_03875).
  [Dihydrolipoyllysine-residue succinyltransferase] S-succinyldihydrolipoyllysine => Succinyl-CoA + Enzyme N6-(dihydrolipoyl)lysine. Succinyl-CoA + Enzyme N6-(dihydrolipoyl)lysine <=> CoA + [Dihydrolipoyllysine-residue succinyltransferase] S-succinyldihydrolipoyllysine (R02570, EC 2.3.1.61). Catalysed by 2-oxoglutarate dehydrogenase E2 component (dihydrolipoamide succinyltransferase): odhB.

Other genes on the map
  gcvH (SC192_08305): glycine cleavage system H protein [K02437]

Name of this pathway: Lipoic acid metabolism - Acinetobacter sp. 2019-01-05
KEGG pathway aczq00785
Class: Metabolism > Metabolism of cofactors and vitamins

Modules complete in this genome
  Lipoic acid biosynthesis, plants and bacteria, octanoyl-ACP => dihydrolipoyl-E2/H (M00881)
